pcYeast (hongzhonglu/Unified_Yeast_GEMs_Database): Reactions with no subsystem (part 120 of 154)
Organism: Saccharomyces cerevisiae S288C
16594 reactions and 677 genes.

14104. biosynthesis of YDR211W Peptide (YDR211W_translation)
   2923 H2O + 1497 ATP + 1426 GTP + 7 Ala-tRNA(GCA) + 14 Ala-tRNA(GCC) + Ala-tRNA(GCG) + 10 Ala-tRNA(GCU) + 20 Arg-tRNA(AGA) + 2 Arg-tRNA(CGU) + 18 Asn-tRNA(AAC) + 22 Asn-tRNA(AAU) + 27 Asp-tRNA(GAC) + 42 Asp-tRNA(GAU) + 15 Gln-tRNA(CAA) + 8 Gln-tRNA(CAG) + 36 Glu-tRNA(GAA) + 17 Glu-tRNA(GAG) + 4 Gly-tRNA(GGC) + Gly-tRNA(GGG) + 13 Gly-tRNA(GGU) + 3 His-tRNA(CAC) + 10 His-tRNA(CAU) + 15 Ile-tRNA(AUA) + 10 Ile-tRNA(AUC) + 37 Ile-tRNA(AUU) + 7 Leu-tRNA(CUA) + 3 Leu-tRNA(CUC) + 4 Leu-tRNA(CUG) + 2 Leu-tRNA(CUU) + 22 Leu-tRNA(UUA) + 22 Leu-tRNA(UUG) + 26 Lys-tRNA(AAA) + 19 Lys-tRNA(AAG) + Met1-tRNA(AUG1) + 15 Met2-tRNA(AUG) + 5 Phe-tRNA(UUC) + 19 Phe-tRNA(UUU) + 10 Pro-tRNA(CCA) + 2 Pro-tRNA(CCC) + 5 Pro-tRNA(CCU) + 6 Ser-tRNA(AGC) + 8 Ser-tRNA(UCA) + 6 Ser-tRNA(UCC) + Ser-tRNA(UCG) + 23 Ser-tRNA(UCU) + 15 Thr-tRNA(ACA) + 8 Thr-tRNA(ACC) + 13 Thr-tRNA(ACU) + 10 Trp-tRNA(UGG) + 10 Tyr-tRNA(UAC) + 16 Tyr-tRNA(UAU) + 8 Val-tRNA(GUA) + 11 Val-tRNA(GUC) + 7 Val-tRNA(GUG) + 17 Val-tRNA(GUU) + 6 Arg-tRNA(AGG) + 2 Arg-tRNA(CGC) + 4 Cys-tRNA(UGC) + 10 Cys-tRNA(UGU) + 13 Gly-tRNA(GGA) + Pro-tRNA(CCG) + 16 Ser-tRNA(AGU) + 7 Thr-tRNA(ACG) => 2923 H+ + 2923 phosphate + 1497 ADP + 1426 GDP + 26 tRNA(AAA) + 18 tRNA(AAC) + 19 tRNA(AAG) + 22 tRNA(AAU) + 15 tRNA(ACA) + 8 tRNA(ACC) + 13 tRNA(ACU) + 20 tRNA(AGA) + 6 tRNA(AGC) + 15 tRNA(AUA) + 10 tRNA(AUC) + 15 tRNA(AUG) + tRNA(AUG1) + 37 tRNA(AUU) + 15 tRNA(CAA) + 3 tRNA(CAC) + 8 tRNA(CAG) + 10 tRNA(CAU) + 10 tRNA(CCA) + 2 tRNA(CCC) + 5 tRNA(CCU) + 2 tRNA(CGU) + 7 tRNA(CUA) + 3 tRNA(CUC) + 4 tRNA(CUG) + 2 tRNA(CUU) + 36 tRNA(GAA) + 27 tRNA(GAC) + 17 tRNA(GAG) + 42 tRNA(GAU) + 7 tRNA(GCA) + 14 tRNA(GCC) + tRNA(GCG) + 10 tRNA(GCU) + 4 tRNA(GGC) + tRNA(GGG) + 13 tRNA(GGU) + 8 tRNA(GUA) + 11 tRNA(GUC) + 7 tRNA(GUG) + 17 tRNA(GUU) + 10 tRNA(UAC) + 16 tRNA(UAU) + 8 tRNA(UCA) + 6 tRNA(UCC) + tRNA(UCG) + 23 tRNA(UCU) + 10 tRNA(UGG) + 22 tRNA(UUA) + 5 tRNA(UUC) + 22 tRNA(UUG) + 19 tRNA(UUU) + 7 tRNA(ACG) + 6 tRNA(AGG) + 16 tRNA(AGU) + tRNA(CCG) + 2 tRNA(CGC) + 13 tRNA(GGA) + 4 tRNA(UGC) + 10 tRNA(UGU) + YDR211W_peptide  (cytoplasm)
   Genes: Ribosome

14105. YDR211W folding (YDR211W_folding_cytoplasm)
   YDR211W_peptide => YDR211W_folding  (cytoplasm)

14106. YDR211W Misfolding (YDR211W_misfolding_cytoplasm)
   YDR211W_folding => YDR211W_misfolding  (cytoplasm)

14107. YDR211W refolding (YDR211W_refolding_cytoplasm)
   YDR211W_misfolding => YDR211W_folding  (cytoplasm)

14108. GCD6 complex formation (YDR211W_complex_formation)
   YDR211W_folding => YDR211W complex formation  (cytoplasm)

14109. Degradation of YDR211W (YDR211W_degradation)
   YDR211W complex formation => YDR211W_subunit  (cytoplasm)

14110. YDR211W Misfolding degradation (YDR211W_degradation_misfolding_cytoplasm)
   YDR211W_misfolding => YDR211W_subunit  (cytoplasm)

14111. biosynthesis of YBR079C Peptide (YBR079C_translation)
   3890 H2O + 1960 ATP + 1930 GTP + 10 Ala-tRNA(GCA) + 25 Ala-tRNA(GCC) + Ala-tRNA(GCG) + 56 Ala-tRNA(GCU) + 27 Arg-tRNA(AGA) + 24 Arg-tRNA(CGU) + 16 Asn-tRNA(AAC) + 14 Asn-tRNA(AAU) + 22 Asp-tRNA(GAC) + 33 Asp-tRNA(GAU) + 33 Gln-tRNA(CAA) + 9 Gln-tRNA(CAG) + 97 Glu-tRNA(GAA) + 16 Glu-tRNA(GAG) + 4 Gly-tRNA(GGC) + 3 Gly-tRNA(GGG) + 15 Gly-tRNA(GGU) + 7 His-tRNA(CAC) + 11 His-tRNA(CAU) + 3 Ile-tRNA(AUA) + 15 Ile-tRNA(AUC) + 36 Ile-tRNA(AUU) + 10 Leu-tRNA(CUA) + 3 Leu-tRNA(CUC) + 5 Leu-tRNA(CUG) + 6 Leu-tRNA(CUU) + 29 Leu-tRNA(UUA) + 35 Leu-tRNA(UUG) + 42 Lys-tRNA(AAA) + 54 Lys-tRNA(AAG) + Met1-tRNA(AUG1) + 18 Met2-tRNA(AUG) + 19 Phe-tRNA(UUC) + 8 Phe-tRNA(UUU) + 25 Pro-tRNA(CCA) + Pro-tRNA(CCC) + 9 Pro-tRNA(CCU) + 5 Ser-tRNA(AGC) + 10 Ser-tRNA(UCA) + 12 Ser-tRNA(UCC) + 2 Ser-tRNA(UCG) + 30 Ser-tRNA(UCU) + 11 Thr-tRNA(ACA) + 13 Thr-tRNA(ACC) + 25 Thr-tRNA(ACU) + 6 Trp-tRNA(UGG) + 17 Tyr-tRNA(UAC) + 14 Tyr-tRNA(UAU) + 2 Val-tRNA(GUA) + 21 Val-tRNA(GUC) + 5 Val-tRNA(GUG) + 28 Val-tRNA(GUU) + 4 Arg-tRNA(AGG) + 4 Arg-tRNA(CGC) + Cys-tRNA(UGU) + 4 Gly-tRNA(GGA) + Pro-tRNA(CCG) + 5 Ser-tRNA(AGU) + 2 Thr-tRNA(ACG) => 3890 H+ + 3890 phosphate + 1960 ADP + 1930 GDP + 42 tRNA(AAA) + 16 tRNA(AAC) + 54 tRNA(AAG) + 14 tRNA(AAU) + 11 tRNA(ACA) + 13 tRNA(ACC) + 25 tRNA(ACU) + 27 tRNA(AGA) + 5 tRNA(AGC) + 3 tRNA(AUA) + 15 tRNA(AUC) + 18 tRNA(AUG) + tRNA(AUG1) + 36 tRNA(AUU) + 33 tRNA(CAA) + 7 tRNA(CAC) + 9 tRNA(CAG) + 11 tRNA(CAU) + 25 tRNA(CCA) + tRNA(CCC) + 9 tRNA(CCU) + 24 tRNA(CGU) + 10 tRNA(CUA) + 3 tRNA(CUC) + 5 tRNA(CUG) + 6 tRNA(CUU) + 97 tRNA(GAA) + 22 tRNA(GAC) + 16 tRNA(GAG) + 33 tRNA(GAU) + 10 tRNA(GCA) + 25 tRNA(GCC) + tRNA(GCG) + 56 tRNA(GCU) + 4 tRNA(GGC) + 3 tRNA(GGG) + 15 tRNA(GGU) + 2 tRNA(GUA) + 21 tRNA(GUC) + 5 tRNA(GUG) + 28 tRNA(GUU) + 17 tRNA(UAC) + 14 tRNA(UAU) + 10 tRNA(UCA) + 12 tRNA(UCC) + 2 tRNA(UCG) + 30 tRNA(UCU) + 6 tRNA(UGG) + 29 tRNA(UUA) + 19 tRNA(UUC) + 35 tRNA(UUG) + 8 tRNA(UUU) + 2 tRNA(ACG) + 4 tRNA(AGG) + 5 tRNA(AGU) + tRNA(CCG) + 4 tRNA(CGC) + 4 tRNA(GGA) + tRNA(UGU) + YBR079C_peptide  (cytoplasm)
   Genes: Ribosome

14112. YBR079C folding (YBR079C_folding_cytoplasm)
   YBR079C_peptide => YBR079C_folding  (cytoplasm)

14113. YBR079C Misfolding (YBR079C_misfolding_cytoplasm)
   YBR079C_folding => YBR079C_misfolding  (cytoplasm)

14114. YBR079C refolding (YBR079C_refolding_cytoplasm)
   YBR079C_misfolding => YBR079C_folding  (cytoplasm)

14115. Tif32 complex formation (YBR079C_complex_formation)
   YBR079C_folding => YBR079C complex formation  (cytoplasm)

14116. Degradation of YBR079C (YBR079C_degradation)
   YBR079C complex formation => YBR079C_subunit  (cytoplasm)

14117. YBR079C Misfolding degradation (YBR079C_degradation_misfolding_cytoplasm)
   YBR079C_misfolding => YBR079C_subunit  (cytoplasm)

14118. biosynthesis of YOR361C Peptide (YOR361C_translation)
   3054 H2O + 1526 ATP + 1528 GTP + 5 Ala-tRNA(GCA) + 9 Ala-tRNA(GCC) + 2 Ala-tRNA(GCG) + 25 Ala-tRNA(GCU) + 22 Arg-tRNA(AGA) + 6 Arg-tRNA(CGU) + 20 Asn-tRNA(AAC) + 25 Asn-tRNA(AAU) + 22 Asp-tRNA(GAC) + 27 Asp-tRNA(GAU) + 18 Gln-tRNA(CAA) + 4 Gln-tRNA(CAG) + 51 Glu-tRNA(GAA) + 11 Glu-tRNA(GAG) + 3 Gly-tRNA(GGC) + 24 Gly-tRNA(GGU) + 7 His-tRNA(CAC) + 8 His-tRNA(CAU) + 6 Ile-tRNA(AUA) + 13 Ile-tRNA(AUC) + 21 Ile-tRNA(AUU) + 5 Leu-tRNA(CUA) + 2 Leu-tRNA(CUC) + 7 Leu-tRNA(CUG) + 2 Leu-tRNA(CUU) + 15 Leu-tRNA(UUA) + 21 Leu-tRNA(UUG) + 35 Lys-tRNA(AAA) + 24 Lys-tRNA(AAG) + Met1-tRNA(AUG1) + 17 Met2-tRNA(AUG) + 27 Phe-tRNA(UUC) + 20 Phe-tRNA(UUU) + 26 Pro-tRNA(CCA) + Pro-tRNA(CCC) + 10 Pro-tRNA(CCU) + 3 Ser-tRNA(AGC) + 7 Ser-tRNA(UCA) + 11 Ser-tRNA(UCC) + 27 Ser-tRNA(UCU) + 7 Thr-tRNA(ACA) + 13 Thr-tRNA(ACC) + 23 Thr-tRNA(ACU) + 17 Trp-tRNA(UGG) + 10 Tyr-tRNA(UAC) + 13 Tyr-tRNA(UAU) + 10 Val-tRNA(GUA) + 10 Val-tRNA(GUC) + 10 Val-tRNA(GUG) + 31 Val-tRNA(GUU) + 7 Arg-tRNA(AGG) + 3 Arg-tRNA(CGC) + 2 Cys-tRNA(UGC) + 4 Cys-tRNA(UGU) + 2 Gly-tRNA(GGA) + Pro-tRNA(CCG) + 8 Ser-tRNA(AGU) + 2 Thr-tRNA(ACG) => 3054 H+ + 3054 phosphate + 1526 ADP + 1528 GDP + 35 tRNA(AAA) + 20 tRNA(AAC) + 24 tRNA(AAG) + 25 tRNA(AAU) + 7 tRNA(ACA) + 13 tRNA(ACC) + 23 tRNA(ACU) + 22 tRNA(AGA) + 3 tRNA(AGC) + 6 tRNA(AUA) + 13 tRNA(AUC) + 17 tRNA(AUG) + tRNA(AUG1) + 21 tRNA(AUU) + 18 tRNA(CAA) + 7 tRNA(CAC) + 4 tRNA(CAG) + 8 tRNA(CAU) + 26 tRNA(CCA) + tRNA(CCC) + 10 tRNA(CCU) + 6 tRNA(CGU) + 5 tRNA(CUA) + 2 tRNA(CUC) + 7 tRNA(CUG) + 2 tRNA(CUU) + 51 tRNA(GAA) + 22 tRNA(GAC) + 11 tRNA(GAG) + 27 tRNA(GAU) + 5 tRNA(GCA) + 9 tRNA(GCC) + 2 tRNA(GCG) + 25 tRNA(GCU) + 3 tRNA(GGC) + 24 tRNA(GGU) + 10 tRNA(GUA) + 10 tRNA(GUC) + 10 tRNA(GUG) + 31 tRNA(GUU) + 10 tRNA(UAC) + 13 tRNA(UAU) + 7 tRNA(UCA) + 11 tRNA(UCC) + 27 tRNA(UCU) + 17 tRNA(UGG) + 15 tRNA(UUA) + 27 tRNA(UUC) + 21 tRNA(UUG) + 20 tRNA(UUU) + 2 tRNA(ACG) + 7 tRNA(AGG) + 8 tRNA(AGU) + tRNA(CCG) + 3 tRNA(CGC) + 2 tRNA(GGA) + 2 tRNA(UGC) + 4 tRNA(UGU) + YOR361C_peptide  (cytoplasm)
   Genes: Ribosome

14119. YOR361C folding (YOR361C_folding_cytoplasm)
   YOR361C_peptide => YOR361C_folding  (cytoplasm)

14120. YOR361C Misfolding (YOR361C_misfolding_cytoplasm)
   YOR361C_folding => YOR361C_misfolding  (cytoplasm)

14121. YOR361C refolding (YOR361C_refolding_cytoplasm)
   YOR361C_misfolding => YOR361C_folding  (cytoplasm)

14122. Prt1 complex formation (YOR361C_complex_formation)
   YOR361C_folding => YOR361C complex formation  (cytoplasm)

14123. Degradation of YOR361C (YOR361C_degradation)
   YOR361C complex formation => YOR361C_subunit  (cytoplasm)

14124. YOR361C Misfolding degradation (YOR361C_degradation_misfolding_cytoplasm)
   YOR361C_misfolding => YOR361C_subunit  (cytoplasm)

14125. biosynthesis of YMR309C Peptide (YMR309C_translation)
   3324 H2O + 1698 ATP + 1626 GTP + 7 Ala-tRNA(GCA) + 9 Ala-tRNA(GCC) + 2 Ala-tRNA(GCG) + 27 Ala-tRNA(GCU) + 21 Arg-tRNA(AGA) + 11 Arg-tRNA(CGU) + 19 Asn-tRNA(AAC) + 27 Asn-tRNA(AAU) + 21 Asp-tRNA(GAC) + 46 Asp-tRNA(GAU) + 40 Gln-tRNA(CAA) + 2 Gln-tRNA(CAG) + 57 Glu-tRNA(GAA) + 9 Glu-tRNA(GAG) + 3 Gly-tRNA(GGC) + Gly-tRNA(GGG) + 11 Gly-tRNA(GGU) + 5 His-tRNA(CAC) + 4 His-tRNA(CAU) + 7 Ile-tRNA(AUA) + 19 Ile-tRNA(AUC) + 27 Ile-tRNA(AUU) + 9 Leu-tRNA(CUA) + 4 Leu-tRNA(CUC) + 3 Leu-tRNA(CUG) + 4 Leu-tRNA(CUU) + 32 Leu-tRNA(UUA) + 33 Leu-tRNA(UUG) + 36 Lys-tRNA(AAA) + 24 Lys-tRNA(AAG) + Met1-tRNA(AUG1) + 10 Met2-tRNA(AUG) + 26 Phe-tRNA(UUC) + 15 Phe-tRNA(UUU) + 17 Pro-tRNA(CCA) + 7 Pro-tRNA(CCU) + 2 Ser-tRNA(AGC) + 17 Ser-tRNA(UCA) + 21 Ser-tRNA(UCC) + 5 Ser-tRNA(UCG) + 37 Ser-tRNA(UCU) + 9 Thr-tRNA(ACA) + 3 Thr-tRNA(ACC) + 19 Thr-tRNA(ACU) + 7 Trp-tRNA(UGG) + 12 Tyr-tRNA(UAC) + 16 Tyr-tRNA(UAU) + 7 Val-tRNA(GUA) + 11 Val-tRNA(GUC) + 4 Val-tRNA(GUG) + 20 Val-tRNA(GUU) + 5 Arg-tRNA(AGG) + 4 Cys-tRNA(UGU) + 3 Gly-tRNA(GGA) + 12 Ser-tRNA(AGU) + 2 Thr-tRNA(ACG) => 3324 H+ + 3324 phosphate + 1698 ADP + 1626 GDP + 36 tRNA(AAA) + 19 tRNA(AAC) + 24 tRNA(AAG) + 27 tRNA(AAU) + 9 tRNA(ACA) + 3 tRNA(ACC) + 19 tRNA(ACU) + 21 tRNA(AGA) + 2 tRNA(AGC) + 7 tRNA(AUA) + 19 tRNA(AUC) + 10 tRNA(AUG) + tRNA(AUG1) + 27 tRNA(AUU) + 40 tRNA(CAA) + 5 tRNA(CAC) + 2 tRNA(CAG) + 4 tRNA(CAU) + 17 tRNA(CCA) + 7 tRNA(CCU) + 11 tRNA(CGU) + 9 tRNA(CUA) + 4 tRNA(CUC) + 3 tRNA(CUG) + 4 tRNA(CUU) + 57 tRNA(GAA) + 21 tRNA(GAC) + 9 tRNA(GAG) + 46 tRNA(GAU) + 7 tRNA(GCA) + 9 tRNA(GCC) + 2 tRNA(GCG) + 27 tRNA(GCU) + 3 tRNA(GGC) + tRNA(GGG) + 11 tRNA(GGU) + 7 tRNA(GUA) + 11 tRNA(GUC) + 4 tRNA(GUG) + 20 tRNA(GUU) + 12 tRNA(UAC) + 16 tRNA(UAU) + 17 tRNA(UCA) + 21 tRNA(UCC) + 5 tRNA(UCG) + 37 tRNA(UCU) + 7 tRNA(UGG) + 32 tRNA(UUA) + 26 tRNA(UUC) + 33 tRNA(UUG) + 15 tRNA(UUU) + 2 tRNA(ACG) + 5 tRNA(AGG) + 12 tRNA(AGU) + 3 tRNA(GGA) + 4 tRNA(UGU) + YMR309C_peptide  (cytoplasm)
   Genes: Ribosome

14126. YMR309C folding (YMR309C_folding_cytoplasm)
   YMR309C_peptide => YMR309C_folding  (cytoplasm)

14127. YMR309C Misfolding (YMR309C_misfolding_cytoplasm)
   YMR309C_folding => YMR309C_misfolding  (cytoplasm)

14128. YMR309C refolding (YMR309C_refolding_cytoplasm)
   YMR309C_misfolding => YMR309C_folding  (cytoplasm)

14129. NIP1 complex formation (YMR309C_complex_formation)
   YMR309C_folding => YMR309C complex formation  (cytoplasm)

14130. Degradation of YMR309C (YMR309C_degradation)
   YMR309C complex formation => YMR309C_subunit  (cytoplasm)

14131. YMR309C Misfolding degradation (YMR309C_degradation_misfolding_cytoplasm)
   YMR309C_misfolding => YMR309C_subunit  (cytoplasm)

14132. biosynthesis of YMR146C Peptide (YMR146C_translation)
   1479 H2O + 783 ATP + 696 GTP + Ala-tRNA(GCA) + 10 Ala-tRNA(GCC) + 9 Ala-tRNA(GCU) + 5 Arg-tRNA(AGA) + 2 Arg-tRNA(CGU) + 12 Asn-tRNA(AAC) + 2 Asn-tRNA(AAU) + 8 Asp-tRNA(GAC) + 15 Asp-tRNA(GAU) + 7 Gln-tRNA(CAA) + Gln-tRNA(CAG) + 22 Glu-tRNA(GAA) + 4 Glu-tRNA(GAG) + 5 Gly-tRNA(GGC) + 2 Gly-tRNA(GGG) + 17 Gly-tRNA(GGU) + 6 His-tRNA(CAC) + 6 His-tRNA(CAU) + 2 Ile-tRNA(AUA) + 13 Ile-tRNA(AUC) + 9 Ile-tRNA(AUU) + 5 Leu-tRNA(CUA) + 2 Leu-tRNA(CUU) + 8 Leu-tRNA(UUA) + 7 Leu-tRNA(UUG) + 15 Lys-tRNA(AAA) + 13 Lys-tRNA(AAG) + Met1-tRNA(AUG1) + 3 Met2-tRNA(AUG) + 8 Phe-tRNA(UUC) + 8 Phe-tRNA(UUU) + 6 Pro-tRNA(CCA) + 2 Pro-tRNA(CCC) + 3 Pro-tRNA(CCU) + 3 Ser-tRNA(AGC) + 3 Ser-tRNA(UCA) + 9 Ser-tRNA(UCC) + 7 Ser-tRNA(UCG) + 3 Ser-tRNA(UCU) + 9 Thr-tRNA(ACA) + 9 Thr-tRNA(ACC) + 7 Thr-tRNA(ACU) + 5 Trp-tRNA(UGG) + 14 Tyr-tRNA(UAC) + 2 Tyr-tRNA(UAU) + 3 Val-tRNA(GUA) + 6 Val-tRNA(GUC) + 6 Val-tRNA(GUG) + 7 Val-tRNA(GUU) + Arg-tRNA(AGG) + Cys-tRNA(UGC) + 5 Cys-tRNA(UGU) + 2 Gly-tRNA(GGA) + 6 Ser-tRNA(AGU) => 1479 H+ + 1479 phosphate + 783 ADP + 696 GDP + 15 tRNA(AAA) + 12 tRNA(AAC) + 13 tRNA(AAG) + 2 tRNA(AAU) + 9 tRNA(ACA) + 9 tRNA(ACC) + 7 tRNA(ACU) + 5 tRNA(AGA) + 3 tRNA(AGC) + 2 tRNA(AUA) + 13 tRNA(AUC) + 3 tRNA(AUG) + tRNA(AUG1) + 9 tRNA(AUU) + 7 tRNA(CAA) + 6 tRNA(CAC) + tRNA(CAG) + 6 tRNA(CAU) + 6 tRNA(CCA) + 2 tRNA(CCC) + 3 tRNA(CCU) + 2 tRNA(CGU) + 5 tRNA(CUA) + 2 tRNA(CUU) + 22 tRNA(GAA) + 8 tRNA(GAC) + 4 tRNA(GAG) + 15 tRNA(GAU) + tRNA(GCA) + 10 tRNA(GCC) + 9 tRNA(GCU) + 5 tRNA(GGC) + 2 tRNA(GGG) + 17 tRNA(GGU) + 3 tRNA(GUA) + 6 tRNA(GUC) + 6 tRNA(GUG) + 7 tRNA(GUU) + 14 tRNA(UAC) + 2 tRNA(UAU) + 3 tRNA(UCA) + 9 tRNA(UCC) + 7 tRNA(UCG) + 3 tRNA(UCU) + 5 tRNA(UGG) + 8 tRNA(UUA) + 8 tRNA(UUC) + 7 tRNA(UUG) + 8 tRNA(UUU) + tRNA(AGG) + 6 tRNA(AGU) + 2 tRNA(GGA) + tRNA(UGC) + 5 tRNA(UGU) + YMR146C_peptide  (cytoplasm)
   Genes: Ribosome

14133. YMR146C folding (YMR146C_folding_cytoplasm)
   YMR146C_peptide => YMR146C_folding  (cytoplasm)

14134. YMR146C Misfolding (YMR146C_misfolding_cytoplasm)
   YMR146C_folding => YMR146C_misfolding  (cytoplasm)

14135. YMR146C refolding (YMR146C_refolding_cytoplasm)
   YMR146C_misfolding => YMR146C_folding  (cytoplasm)

14136. TIF34 complex formation (YMR146C_complex_formation)
   YMR146C_folding => YMR146C complex formation  (cytoplasm)

14137. Degradation of YMR146C (YMR146C_degradation)
   YMR146C complex formation => YMR146C_subunit  (cytoplasm)

14138. YMR146C Misfolding degradation (YMR146C_degradation_misfolding_cytoplasm)
   YMR146C_misfolding => YMR146C_subunit  (cytoplasm)

14139. biosynthesis of YDR429C Peptide (YDR429C_translation)
   1121 H2O + 571 ATP + 550 GTP + 10 Ala-tRNA(GCA) + 6 Ala-tRNA(GCC) + 6 Ala-tRNA(GCU) + 13 Arg-tRNA(AGA) + 5 Arg-tRNA(CGU) + 5 Asn-tRNA(AAC) + 6 Asn-tRNA(AAU) + 4 Asp-tRNA(GAC) + 7 Asp-tRNA(GAU) + 6 Gln-tRNA(CAA) + 2 Gln-tRNA(CAG) + 26 Glu-tRNA(GAA) + 7 Glu-tRNA(GAG) + 4 Gly-tRNA(GGC) + 2 Gly-tRNA(GGG) + 12 Gly-tRNA(GGU) + 3 His-tRNA(CAU) + 2 Ile-tRNA(AUA) + 3 Ile-tRNA(AUC) + 7 Ile-tRNA(AUU) + Leu-tRNA(CUA) + 2 Leu-tRNA(CUC) + Leu-tRNA(CUU) + 8 Leu-tRNA(UUA) + 7 Leu-tRNA(UUG) + 13 Lys-tRNA(AAA) + 10 Lys-tRNA(AAG) + Met1-tRNA(AUG1) + 5 Met2-tRNA(AUG) + 4 Phe-tRNA(UUC) + 2 Phe-tRNA(UUU) + 9 Pro-tRNA(CCA) + Pro-tRNA(CCC) + 3 Pro-tRNA(CCU) + Ser-tRNA(AGC) + 3 Ser-tRNA(UCA) + 3 Ser-tRNA(UCC) + Ser-tRNA(UCG) + 8 Ser-tRNA(UCU) + 5 Thr-tRNA(ACA) + 3 Thr-tRNA(ACC) + 3 Thr-tRNA(ACU) + 3 Trp-tRNA(UGG) + 2 Tyr-tRNA(UAC) + 4 Tyr-tRNA(UAU) + 3 Val-tRNA(GUA) + 4 Val-tRNA(GUC) + 13 Val-tRNA(GUU) + 2 Arg-tRNA(AGG) + 4 Cys-tRNA(UGU) + 2 Gly-tRNA(GGA) + 7 Ser-tRNA(AGU) => 1121 H+ + 1121 phosphate + 571 ADP + 550 GDP + 13 tRNA(AAA) + 5 tRNA(AAC) + 10 tRNA(AAG) + 6 tRNA(AAU) + 5 tRNA(ACA) + 3 tRNA(ACC) + 3 tRNA(ACU) + 13 tRNA(AGA) + tRNA(AGC) + 2 tRNA(AUA) + 3 tRNA(AUC) + 5 tRNA(AUG) + tRNA(AUG1) + 7 tRNA(AUU) + 6 tRNA(CAA) + 2 tRNA(CAG) + 3 tRNA(CAU) + 9 tRNA(CCA) + tRNA(CCC) + 3 tRNA(CCU) + 5 tRNA(CGU) + tRNA(CUA) + 2 tRNA(CUC) + tRNA(CUU) + 26 tRNA(GAA) + 4 tRNA(GAC) + 7 tRNA(GAG) + 7 tRNA(GAU) + 10 tRNA(GCA) + 6 tRNA(GCC) + 6 tRNA(GCU) + 4 tRNA(GGC) + 2 tRNA(GGG) + 12 tRNA(GGU) + 3 tRNA(GUA) + 4 tRNA(GUC) + 13 tRNA(GUU) + 2 tRNA(UAC) + 4 tRNA(UAU) + 3 tRNA(UCA) + 3 tRNA(UCC) + tRNA(UCG) + 8 tRNA(UCU) + 3 tRNA(UGG) + 8 tRNA(UUA) + 4 tRNA(UUC) + 7 tRNA(UUG) + 2 tRNA(UUU) + 2 tRNA(AGG) + 7 tRNA(AGU) + 2 tRNA(GGA) + 4 tRNA(UGU) + YDR429C_peptide  (cytoplasm)
   Genes: Ribosome

14140. YDR429C folding (YDR429C_folding_cytoplasm)
   YDR429C_peptide => YDR429C_folding  (cytoplasm)

14141. YDR429C Misfolding (YDR429C_misfolding_cytoplasm)
   YDR429C_folding => YDR429C_misfolding  (cytoplasm)

14142. YDR429C refolding (YDR429C_refolding_cytoplasm)
   YDR429C_misfolding => YDR429C_folding  (cytoplasm)

14143. TIF35 complex formation (YDR429C_complex_formation)
   YDR429C_folding => YDR429C complex formation  (cytoplasm)

14144. Degradation of YDR429C (YDR429C_degradation)
   YDR429C complex formation => YDR429C_subunit  (cytoplasm)

14145. YDR429C Misfolding degradation (YDR429C_degradation_misfolding_cytoplasm)
   YDR429C_misfolding => YDR429C_subunit  (cytoplasm)

14146. biosynthesis of YLR192C Peptide (YLR192C_translation)
   1199 H2O + 667 ATP + 532 GTP + 4 Ala-tRNA(GCA) + 7 Ala-tRNA(GCC) + 2 Ala-tRNA(GCG) + 15 Ala-tRNA(GCU) + 8 Arg-tRNA(AGA) + 4 Arg-tRNA(CGU) + 5 Asn-tRNA(AAC) + 4 Asn-tRNA(AAU) + 13 Asp-tRNA(GAC) + 16 Asp-tRNA(GAU) + 8 Gln-tRNA(CAA) + Gln-tRNA(CAG) + 20 Glu-tRNA(GAA) + 6 Glu-tRNA(GAG) + 2 Gly-tRNA(GGC) + 2 Gly-tRNA(GGG) + 12 Gly-tRNA(GGU) + 2 His-tRNA(CAU) + Ile-tRNA(AUA) + 5 Ile-tRNA(AUC) + 5 Ile-tRNA(AUU) + 3 Leu-tRNA(CUA) + 2 Leu-tRNA(CUG) + Leu-tRNA(CUU) + 6 Leu-tRNA(UUA) + 9 Leu-tRNA(UUG) + 16 Lys-tRNA(AAA) + 15 Lys-tRNA(AAG) + Met1-tRNA(AUG1) + 7 Met2-tRNA(AUG) + 2 Phe-tRNA(UUC) + 6 Phe-tRNA(UUU) + 6 Pro-tRNA(CCA) + 2 Pro-tRNA(CCC) + 4 Pro-tRNA(CCU) + 3 Ser-tRNA(UCA) + 4 Ser-tRNA(UCC) + Ser-tRNA(UCG) + 5 Ser-tRNA(UCU) + 7 Thr-tRNA(ACA) + 2 Thr-tRNA(ACC) + 4 Thr-tRNA(ACU) + 3 Trp-tRNA(UGG) + 2 Tyr-tRNA(UAC) + Val-tRNA(GUA) + 2 Val-tRNA(GUC) + 6 Val-tRNA(GUU) + 2 Arg-tRNA(AGG) + Pro-tRNA(CCG) => 1199 H+ + 1199 phosphate + 667 ADP + 532 GDP + 16 tRNA(AAA) + 5 tRNA(AAC) + 15 tRNA(AAG) + 4 tRNA(AAU) + 7 tRNA(ACA) + 2 tRNA(ACC) + 4 tRNA(ACU) + 8 tRNA(AGA) + tRNA(AUA) + 5 tRNA(AUC) + 7 tRNA(AUG) + tRNA(AUG1) + 5 tRNA(AUU) + 8 tRNA(CAA) + tRNA(CAG) + 2 tRNA(CAU) + 6 tRNA(CCA) + 2 tRNA(CCC) + 4 tRNA(CCU) + 4 tRNA(CGU) + 3 tRNA(CUA) + 2 tRNA(CUG) + tRNA(CUU) + 20 tRNA(GAA) + 13 tRNA(GAC) + 6 tRNA(GAG) + 16 tRNA(GAU) + 4 tRNA(GCA) + 7 tRNA(GCC) + 2 tRNA(GCG) + 15 tRNA(GCU) + 2 tRNA(GGC) + 2 tRNA(GGG) + 12 tRNA(GGU) + tRNA(GUA) + 2 tRNA(GUC) + 6 tRNA(GUU) + 2 tRNA(UAC) + 3 tRNA(UCA) + 4 tRNA(UCC) + tRNA(UCG) + 5 tRNA(UCU) + 3 tRNA(UGG) + 6 tRNA(UUA) + 2 tRNA(UUC) + 9 tRNA(UUG) + 6 tRNA(UUU) + 2 tRNA(AGG) + tRNA(CCG) + YLR192C_peptide  (cytoplasm)
   Genes: Ribosome

14147. YLR192C folding (YLR192C_folding_cytoplasm)
   YLR192C_peptide => YLR192C_folding  (cytoplasm)

14148. YLR192C Misfolding (YLR192C_misfolding_cytoplasm)
   YLR192C_folding => YLR192C_misfolding  (cytoplasm)

14149. YLR192C refolding (YLR192C_refolding_cytoplasm)
   YLR192C_misfolding => YLR192C_folding  (cytoplasm)

14150. HCR1 complex formation (YLR192C_complex_formation)
   YLR192C_folding => YLR192C complex formation  (cytoplasm)

14151. Degradation of YLR192C (YLR192C_degradation)
   YLR192C complex formation => YLR192C_subunit  (cytoplasm)

14152. YLR192C Misfolding degradation (YLR192C_degradation_misfolding_cytoplasm)
   YLR192C_misfolding => YLR192C_subunit  (cytoplasm)

14153. biosynthesis of YKR059W Peptide (YKR059W_translation)
   1622 H2O + 830 ATP + 792 GTP + 5 Ala-tRNA(GCC) + 19 Ala-tRNA(GCU) + 20 Arg-tRNA(AGA) + 4 Arg-tRNA(CGU) + 12 Asn-tRNA(AAC) + 2 Asn-tRNA(AAU) + 14 Asp-tRNA(GAC) + 12 Asp-tRNA(GAU) + 22 Gln-tRNA(CAA) + 31 Glu-tRNA(GAA) + Glu-tRNA(GAG) + Gly-tRNA(GGC) + 22 Gly-tRNA(GGU) + 4 His-tRNA(CAC) + 19 Ile-tRNA(AUC) + 14 Ile-tRNA(AUU) + 2 Leu-tRNA(CUA) + Leu-tRNA(CUU) + 7 Leu-tRNA(UUA) + 25 Leu-tRNA(UUG) + 5 Lys-tRNA(AAA) + 16 Lys-tRNA(AAG) + Met1-tRNA(AUG1) + 11 Met2-tRNA(AUG) + 13 Phe-tRNA(UUC) + 6 Phe-tRNA(UUU) + 10 Pro-tRNA(CCA) + 2 Pro-tRNA(CCU) + 9 Ser-tRNA(UCC) + 11 Ser-tRNA(UCU) + 14 Thr-tRNA(ACC) + 14 Thr-tRNA(ACU) + 10 Tyr-tRNA(UAC) + 2 Tyr-tRNA(UAU) + 10 Val-tRNA(GUC) + 20 Val-tRNA(GUU) + 3 Cys-tRNA(UGU) + Ser-tRNA(AGU) => 1622 H+ + 1622 phosphate + 830 ADP + 792 GDP + 5 tRNA(AAA) + 12 tRNA(AAC) + 16 tRNA(AAG) + 2 tRNA(AAU) + 14 tRNA(ACC) + 14 tRNA(ACU) + 20 tRNA(AGA) + 19 tRNA(AUC) + 11 tRNA(AUG) + tRNA(AUG1) + 14 tRNA(AUU) + 22 tRNA(CAA) + 4 tRNA(CAC) + 10 tRNA(CCA) + 2 tRNA(CCU) + 4 tRNA(CGU) + 2 tRNA(CUA) + tRNA(CUU) + 31 tRNA(GAA) + 14 tRNA(GAC) + tRNA(GAG) + 12 tRNA(GAU) + 5 tRNA(GCC) + 19 tRNA(GCU) + tRNA(GGC) + 22 tRNA(GGU) + 10 tRNA(GUC) + 20 tRNA(GUU) + 10 tRNA(UAC) + 2 tRNA(UAU) + 9 tRNA(UCC) + 11 tRNA(UCU) + 7 tRNA(UUA) + 13 tRNA(UUC) + 25 tRNA(UUG) + 6 tRNA(UUU) + tRNA(AGU) + 3 tRNA(UGU) + YKR059W_peptide  (cytoplasm)
   Genes: Ribosome

14154. YKR059W folding (YKR059W_folding_cytoplasm)
   YKR059W_peptide => YKR059W_folding  (cytoplasm)

14155. YKR059W Misfolding (YKR059W_misfolding_cytoplasm)
   YKR059W_folding => YKR059W_misfolding  (cytoplasm)

14156. YKR059W refolding (YKR059W_refolding_cytoplasm)
   YKR059W_misfolding => YKR059W_folding  (cytoplasm)

14157. TIF1 complex formation (YKR059W_complex_formation)
   YKR059W_folding => YKR059W complex formation  (cytoplasm)

14158. Degradation of YKR059W (YKR059W_degradation)
   YKR059W complex formation => YKR059W_subunit  (cytoplasm)

14159. eIF4A from YKR059W (eIF4A_from_YKR059W)
   YKR059W_folding => eIF4A_complex  (cytoplasm)

14160. YKR059W Misfolding degradation (YKR059W_degradation_misfolding_cytoplasm)
   YKR059W_misfolding => YKR059W_subunit  (cytoplasm)

14161. biosynthesis of YJL138C Peptide (YJL138C_translation)
   1649 H2O + 857 ATP + 792 GTP + 5 Ala-tRNA(GCC) + 19 Ala-tRNA(GCU) + 20 Arg-tRNA(AGA) + 4 Arg-tRNA(CGU) + 12 Asn-tRNA(AAC) + 2 Asn-tRNA(AAU) + 14 Asp-tRNA(GAC) + 12 Asp-tRNA(GAU) + 22 Gln-tRNA(CAA) + 31 Glu-tRNA(GAA) + Glu-tRNA(GAG) + Gly-tRNA(GGC) + 22 Gly-tRNA(GGU) + 4 His-tRNA(CAC) + 18 Ile-tRNA(AUC) + 15 Ile-tRNA(AUU) + 2 Leu-tRNA(CUA) + Leu-tRNA(CUU) + 7 Leu-tRNA(UUA) + 25 Leu-tRNA(UUG) + 5 Lys-tRNA(AAA) + 16 Lys-tRNA(AAG) + Met1-tRNA(AUG1) + 11 Met2-tRNA(AUG) + 14 Phe-tRNA(UUC) + 5 Phe-tRNA(UUU) + 10 Pro-tRNA(CCA) + 2 Pro-tRNA(CCU) + 9 Ser-tRNA(UCC) + 11 Ser-tRNA(UCU) + 14 Thr-tRNA(ACC) + 14 Thr-tRNA(ACU) + 9 Tyr-tRNA(UAC) + 3 Tyr-tRNA(UAU) + 11 Val-tRNA(GUC) + 19 Val-tRNA(GUU) + 3 Cys-tRNA(UGU) + Ser-tRNA(AGU) => 1649 H+ + 1649 phosphate + 857 ADP + 792 GDP + 5 tRNA(AAA) + 12 tRNA(AAC) + 16 tRNA(AAG) + 2 tRNA(AAU) + 14 tRNA(ACC) + 14 tRNA(ACU) + 20 tRNA(AGA) + 18 tRNA(AUC) + 11 tRNA(AUG) + tRNA(AUG1) + 15 tRNA(AUU) + 22 tRNA(CAA) + 4 tRNA(CAC) + 10 tRNA(CCA) + 2 tRNA(CCU) + 4 tRNA(CGU) + 2 tRNA(CUA) + tRNA(CUU) + 31 tRNA(GAA) + 14 tRNA(GAC) + tRNA(GAG) + 12 tRNA(GAU) + 5 tRNA(GCC) + 19 tRNA(GCU) + tRNA(GGC) + 22 tRNA(GGU) + 11 tRNA(GUC) + 19 tRNA(GUU) + 9 tRNA(UAC) + 3 tRNA(UAU) + 9 tRNA(UCC) + 11 tRNA(UCU) + 7 tRNA(UUA) + 14 tRNA(UUC) + 25 tRNA(UUG) + 5 tRNA(UUU) + tRNA(AGU) + 3 tRNA(UGU) + YJL138C_peptide  (cytoplasm)
   Genes: Ribosome

14162. YJL138C folding (YJL138C_folding_cytoplasm)
   YJL138C_peptide => YJL138C_folding  (cytoplasm)

14163. YJL138C Misfolding (YJL138C_misfolding_cytoplasm)
   YJL138C_folding => YJL138C_misfolding  (cytoplasm)

14164. YJL138C refolding (YJL138C_refolding_cytoplasm)
   YJL138C_misfolding => YJL138C_folding  (cytoplasm)

14165. TIF2 complex formation (YJL138C_complex_formation)
   YJL138C_folding => YJL138C complex formation  (cytoplasm)

14166. Degradation of YJL138C (YJL138C_degradation)
   YJL138C complex formation => YJL138C_subunit  (cytoplasm)

14167. eIF4A from YJL138C (eIF4A_from_YJL138C)
   YJL138C_folding => eIF4A_complex  (cytoplasm)

14168. YJL138C Misfolding degradation (YJL138C_degradation_misfolding_cytoplasm)
   YJL138C_misfolding => YJL138C_subunit  (cytoplasm)

14169. biosynthesis of YPR163C Peptide (YPR163C_translation)
   1866 H2O + 992 ATP + 874 GTP + 10 Ala-tRNA(GCA) + 5 Ala-tRNA(GCC) + 3 Ala-tRNA(GCG) + 20 Ala-tRNA(GCU) + 37 Arg-tRNA(AGA) + 2 Arg-tRNA(CGU) + 12 Asn-tRNA(AAC) + 13 Asn-tRNA(AAU) + 10 Asp-tRNA(GAC) + 29 Asp-tRNA(GAU) + 11 Gln-tRNA(CAA) + 3 Gln-tRNA(CAG) + 33 Glu-tRNA(GAA) + 7 Glu-tRNA(GAG) + 9 Gly-tRNA(GGC) + 2 Gly-tRNA(GGG) + 20 Gly-tRNA(GGU) + His-tRNA(CAU) + Ile-tRNA(AUA) + 3 Ile-tRNA(AUC) + 8 Ile-tRNA(AUU) + 3 Leu-tRNA(CUA) + Leu-tRNA(CUG) + 2 Leu-tRNA(CUU) + 5 Leu-tRNA(UUA) + 10 Leu-tRNA(UUG) + 11 Lys-tRNA(AAA) + 16 Lys-tRNA(AAG) + Met1-tRNA(AUG1) + Met2-tRNA(AUG) + 7 Phe-tRNA(UUC) + 6 Phe-tRNA(UUU) + 25 Pro-tRNA(CCA) + 5 Pro-tRNA(CCU) + 4 Ser-tRNA(AGC) + 4 Ser-tRNA(UCA) + 10 Ser-tRNA(UCC) + Ser-tRNA(UCG) + 10 Ser-tRNA(UCU) + 2 Thr-tRNA(ACA) + 6 Thr-tRNA(ACC) + 11 Thr-tRNA(ACU) + 11 Trp-tRNA(UGG) + 3 Tyr-tRNA(UAC) + 2 Tyr-tRNA(UAU) + Val-tRNA(GUA) + 3 Val-tRNA(GUC) + 22 Val-tRNA(GUU) + 3 Arg-tRNA(AGG) + 4 Gly-tRNA(GGA) + 5 Ser-tRNA(AGU) + 2 Thr-tRNA(ACG) => 1866 H+ + 1866 phosphate + 992 ADP + 874 GDP + 11 tRNA(AAA) + 12 tRNA(AAC) + 16 tRNA(AAG) + 13 tRNA(AAU) + 2 tRNA(ACA) + 6 tRNA(ACC) + 11 tRNA(ACU) + 37 tRNA(AGA) + 4 tRNA(AGC) + tRNA(AUA) + 3 tRNA(AUC) + tRNA(AUG) + tRNA(AUG1) + 8 tRNA(AUU) + 11 tRNA(CAA) + 3 tRNA(CAG) + tRNA(CAU) + 25 tRNA(CCA) + 5 tRNA(CCU) + 2 tRNA(CGU) + 3 tRNA(CUA) + tRNA(CUG) + 2 tRNA(CUU) + 33 tRNA(GAA) + 10 tRNA(GAC) + 7 tRNA(GAG) + 29 tRNA(GAU) + 10 tRNA(GCA) + 5 tRNA(GCC) + 3 tRNA(GCG) + 20 tRNA(GCU) + 9 tRNA(GGC) + 2 tRNA(GGG) + 20 tRNA(GGU) + tRNA(GUA) + 3 tRNA(GUC) + 22 tRNA(GUU) + 3 tRNA(UAC) + 2 tRNA(UAU) + 4 tRNA(UCA) + 10 tRNA(UCC) + tRNA(UCG) + 10 tRNA(UCU) + 11 tRNA(UGG) + 5 tRNA(UUA) + 7 tRNA(UUC) + 10 tRNA(UUG) + 6 tRNA(UUU) + 2 tRNA(ACG) + 3 tRNA(AGG) + 5 tRNA(AGU) + 4 tRNA(GGA) + YPR163C_peptide  (cytoplasm)
   Genes: Ribosome

14170. YPR163C folding (YPR163C_folding_cytoplasm)
   YPR163C_peptide => YPR163C_folding  (cytoplasm)

14171. YPR163C Misfolding (YPR163C_misfolding_cytoplasm)
   YPR163C_folding => YPR163C_misfolding  (cytoplasm)

14172. YPR163C refolding (YPR163C_refolding_cytoplasm)
   YPR163C_misfolding => YPR163C_folding  (cytoplasm)

14173. TIF3 complex formation (YPR163C_complex_formation)
   YPR163C_folding => YPR163C complex formation  (cytoplasm)

14174. Degradation of YPR163C (YPR163C_degradation)
   YPR163C complex formation => YPR163C_subunit  (cytoplasm)

14175. YPR163C Misfolding degradation (YPR163C_degradation_misfolding_cytoplasm)
   YPR163C_misfolding => YPR163C_subunit  (cytoplasm)

14176. biosynthesis of YOL139C Peptide (YOL139C_translation)
   917 H2O + 489 ATP + 428 GTP + Ala-tRNA(GCA) + 4 Ala-tRNA(GCC) + 5 Ala-tRNA(GCU) + 6 Arg-tRNA(AGA) + 2 Arg-tRNA(CGU) + 4 Asn-tRNA(AAC) + 4 Asn-tRNA(AAU) + 6 Asp-tRNA(GAC) + 11 Asp-tRNA(GAU) + 6 Gln-tRNA(CAA) + 16 Glu-tRNA(GAA) + 2 Glu-tRNA(GAG) + Gly-tRNA(GGG) + 10 Gly-tRNA(GGU) + 5 His-tRNA(CAC) + 2 His-tRNA(CAU) + 2 Ile-tRNA(AUC) + 8 Ile-tRNA(AUU) + 5 Leu-tRNA(CUA) + Leu-tRNA(CUU) + 9 Leu-tRNA(UUA) + 5 Leu-tRNA(UUG) + 11 Lys-tRNA(AAA) + 7 Lys-tRNA(AAG) + Met1-tRNA(AUG1) + 6 Phe-tRNA(UUC) + 4 Phe-tRNA(UUU) + 8 Pro-tRNA(CCA) + Pro-tRNA(CCC) + 3 Pro-tRNA(CCU) + 2 Ser-tRNA(AGC) + 4 Ser-tRNA(UCA) + 3 Ser-tRNA(UCC) + Ser-tRNA(UCG) + 4 Ser-tRNA(UCU) + 3 Thr-tRNA(ACA) + 4 Thr-tRNA(ACC) + 7 Thr-tRNA(ACU) + 8 Trp-tRNA(UGG) + 2 Tyr-tRNA(UAC) + 6 Val-tRNA(GUC) + 9 Val-tRNA(GUU) + Gly-tRNA(GGA) + 3 Ser-tRNA(AGU) => 917 H+ + 917 phosphate + 489 ADP + 428 GDP + 11 tRNA(AAA) + 4 tRNA(AAC) + 7 tRNA(AAG) + 4 tRNA(AAU) + 3 tRNA(ACA) + 4 tRNA(ACC) + 7 tRNA(ACU) + 6 tRNA(AGA) + 2 tRNA(AGC) + 2 tRNA(AUC) + tRNA(AUG1) + 8 tRNA(AUU) + 6 tRNA(CAA) + 5 tRNA(CAC) + 2 tRNA(CAU) + 8 tRNA(CCA) + tRNA(CCC) + 3 tRNA(CCU) + 2 tRNA(CGU) + 5 tRNA(CUA) + tRNA(CUU) + 16 tRNA(GAA) + 6 tRNA(GAC) + 2 tRNA(GAG) + 11 tRNA(GAU) + tRNA(GCA) + 4 tRNA(GCC) + 5 tRNA(GCU) + tRNA(GGG) + 10 tRNA(GGU) + 6 tRNA(GUC) + 9 tRNA(GUU) + 2 tRNA(UAC) + 4 tRNA(UCA) + 3 tRNA(UCC) + tRNA(UCG) + 4 tRNA(UCU) + 8 tRNA(UGG) + 9 tRNA(UUA) + 6 tRNA(UUC) + 5 tRNA(UUG) + 4 tRNA(UUU) + 3 tRNA(AGU) + tRNA(GGA) + YOL139C_peptide  (cytoplasm)
   Genes: Ribosome

14177. YOL139C folding (YOL139C_folding_cytoplasm)
   YOL139C_peptide => YOL139C_folding  (cytoplasm)

14178. YOL139C Misfolding (YOL139C_misfolding_cytoplasm)
   YOL139C_folding => YOL139C_misfolding  (cytoplasm)

14179. YOL139C refolding (YOL139C_refolding_cytoplasm)
   YOL139C_misfolding => YOL139C_folding  (cytoplasm)

14180. CDC33 complex formation (YOL139C_complex_formation)
   YOL139C_folding => YOL139C complex formation  (cytoplasm)

14181. Degradation of YOL139C (YOL139C_degradation)
   YOL139C complex formation => YOL139C_subunit  (cytoplasm)

14182. YOL139C Misfolding degradation (YOL139C_degradation_misfolding_cytoplasm)
   YOL139C_misfolding => YOL139C_subunit  (cytoplasm)

14183. biosynthesis of YGL049C Peptide (YGL049C_translation)
   3904 H2O + 2074 ATP + 1830 GTP + 13 Ala-tRNA(GCA) + 9 Ala-tRNA(GCC) + 4 Ala-tRNA(GCG) + 22 Ala-tRNA(GCU) + 31 Arg-tRNA(AGA) + 5 Arg-tRNA(CGU) + 32 Asn-tRNA(AAC) + 44 Asn-tRNA(AAU) + 18 Asp-tRNA(GAC) + 34 Asp-tRNA(GAU) + 28 Gln-tRNA(CAA) + 12 Gln-tRNA(CAG) + 62 Glu-tRNA(GAA) + 22 Glu-tRNA(GAG) + 10 Gly-tRNA(GGC) + 6 Gly-tRNA(GGG) + 17 Gly-tRNA(GGU) + 9 His-tRNA(CAC) + 10 His-tRNA(CAU) + 13 Ile-tRNA(AUA) + 8 Ile-tRNA(AUC) + 16 Ile-tRNA(AUU) + 8 Leu-tRNA(CUA) + 2 Leu-tRNA(CUC) + 3 Leu-tRNA(CUG) + 6 Leu-tRNA(CUU) + 25 Leu-tRNA(UUA) + 12 Leu-tRNA(UUG) + 52 Lys-tRNA(AAA) + 37 Lys-tRNA(AAG) + Met1-tRNA(AUG1) + 21 Met2-tRNA(AUG) + 13 Phe-tRNA(UUC) + 14 Phe-tRNA(UUU) + 23 Pro-tRNA(CCA) + 6 Pro-tRNA(CCC) + 23 Pro-tRNA(CCU) + 4 Ser-tRNA(AGC) + 11 Ser-tRNA(UCA) + 13 Ser-tRNA(UCC) + 9 Ser-tRNA(UCG) + 21 Ser-tRNA(UCU) + 15 Thr-tRNA(ACA) + 8 Thr-tRNA(ACC) + 29 Thr-tRNA(ACU) + 7 Trp-tRNA(UGG) + 14 Tyr-tRNA(UAC) + 15 Tyr-tRNA(UAU) + 11 Val-tRNA(GUA) + 3 Val-tRNA(GUC) + 9 Val-tRNA(GUG) + 18 Val-tRNA(GUU) + 6 Arg-tRNA(AGG) + 3 Arg-tRNA(CGC) + Arg-tRNA(CGG) + Cys-tRNA(UGC) + 4 Cys-tRNA(UGU) + 13 Gly-tRNA(GGA) + 7 Pro-tRNA(CCG) + 14 Ser-tRNA(AGU) + 6 Thr-tRNA(ACG) + Arg-tRNA(CGA) => 3904 H+ + 3904 phosphate + 2074 ADP + 1830 GDP + 52 tRNA(AAA) + 32 tRNA(AAC) + 37 tRNA(AAG) + 44 tRNA(AAU) + 15 tRNA(ACA) + 8 tRNA(ACC) + 29 tRNA(ACU) + 31 tRNA(AGA) + 4 tRNA(AGC) + 13 tRNA(AUA) + 8 tRNA(AUC) + 21 tRNA(AUG) + tRNA(AUG1) + 16 tRNA(AUU) + 28 tRNA(CAA) + 9 tRNA(CAC) + 12 tRNA(CAG) + 10 tRNA(CAU) + 23 tRNA(CCA) + 6 tRNA(CCC) + 23 tRNA(CCU) + 5 tRNA(CGU) + 8 tRNA(CUA) + 2 tRNA(CUC) + 3 tRNA(CUG) + 6 tRNA(CUU) + 62 tRNA(GAA) + 18 tRNA(GAC) + 22 tRNA(GAG) + 34 tRNA(GAU) + 13 tRNA(GCA) + 9 tRNA(GCC) + 4 tRNA(GCG) + 22 tRNA(GCU) + 10 tRNA(GGC) + 6 tRNA(GGG) + 17 tRNA(GGU) + 11 tRNA(GUA) + 3 tRNA(GUC) + 9 tRNA(GUG) + 18 tRNA(GUU) + 14 tRNA(UAC) + 15 tRNA(UAU) + 11 tRNA(UCA) + 13 tRNA(UCC) + 9 tRNA(UCG) + 21 tRNA(UCU) + 7 tRNA(UGG) + 25 tRNA(UUA) + 13 tRNA(UUC) + 12 tRNA(UUG) + 14 tRNA(UUU) + 6 tRNA(ACG) + 6 tRNA(AGG) + 14 tRNA(AGU) + 7 tRNA(CCG) + 3 tRNA(CGC) + tRNA(CGG) + 13 tRNA(GGA) + tRNA(UGC) + 4 tRNA(UGU) + tRNA(CGA) + YGL049C_peptide  (cytoplasm)
   Genes: Ribosome

14184. YGL049C folding (YGL049C_folding_cytoplasm)
   YGL049C_peptide => YGL049C_folding  (cytoplasm)

14185. YGL049C Misfolding (YGL049C_misfolding_cytoplasm)
   YGL049C_folding => YGL049C_misfolding  (cytoplasm)

14186. YGL049C refolding (YGL049C_refolding_cytoplasm)
   YGL049C_misfolding => YGL049C_folding  (cytoplasm)

14187. TIF4632 complex formation (YGL049C_complex_formation)
   YGL049C_folding => YGL049C complex formation  (cytoplasm)

14188. Degradation of YGL049C (YGL049C_degradation)
   YGL049C complex formation => YGL049C_subunit  (cytoplasm)

14189. Degradation of YGL049C (YGL049C_degradation)
   YGL049C complex formation => YGL049C_subunit  (cytoplasm)

14190. YGL049C Misfolding (YGL049C_misfolding_cytoplasm)
   YGL049C_folding => YGL049C_misfolding  (cytoplasm)

14191. YGL049C Misfolding degradation (YGL049C_degradation_misfolding_cytoplasm)
   YGL049C_misfolding => YGL049C_subunit  (cytoplasm)

14192. YGL049C refolding (YGL049C_refolding_cytoplasm)
   YGL049C_misfolding => YGL049C_folding  (cytoplasm)

14193. TIF4632 complex formation (YGL049C_complex_formation)
   YGL049C_folding => YGL049C complex formation  (cytoplasm)

14194. eIF4G from YGL049C (eIF4G_from_YGL049C)
   YGL049C_folding => eIF4G_complex  (cytoplasm)

14195. YGL049C Misfolding degradation (YGL049C_degradation_misfolding_cytoplasm)
   YGL049C_misfolding => YGL049C_subunit  (cytoplasm)

14196. biosynthesis of YGR162W Peptide (YGR162W_translation)
   3856 H2O + 1950 ATP + 1906 GTP + 9 Ala-tRNA(GCA) + 11 Ala-tRNA(GCC) + 3 Ala-tRNA(GCG) + 36 Ala-tRNA(GCU) + 40 Arg-tRNA(AGA) + 10 Arg-tRNA(CGU) + 26 Asn-tRNA(AAC) + 33 Asn-tRNA(AAU) + 22 Asp-tRNA(GAC) + 28 Asp-tRNA(GAU) + 26 Gln-tRNA(CAA) + 16 Gln-tRNA(CAG) + 85 Glu-tRNA(GAA) + 24 Glu-tRNA(GAG) + 12 Gly-tRNA(GGC) + Gly-tRNA(GGG) + 29 Gly-tRNA(GGU) + 7 His-tRNA(CAC) + 7 His-tRNA(CAU) + 7 Ile-tRNA(AUA) + 10 Ile-tRNA(AUC) + 19 Ile-tRNA(AUU) + 8 Leu-tRNA(CUA) + Leu-tRNA(CUC) + 4 Leu-tRNA(CUG) + 6 Leu-tRNA(CUU) + 15 Leu-tRNA(UUA) + 21 Leu-tRNA(UUG) + 33 Lys-tRNA(AAA) + 55 Lys-tRNA(AAG) + Met1-tRNA(AUG1) + 16 Met2-tRNA(AUG) + 16 Phe-tRNA(UUC) + 9 Phe-tRNA(UUU) + 28 Pro-tRNA(CCA) + 5 Pro-tRNA(CCC) + 20 Pro-tRNA(CCU) + 7 Ser-tRNA(AGC) + 18 Ser-tRNA(UCA) + 5 Ser-tRNA(UCC) + 2 Ser-tRNA(UCG) + 39 Ser-tRNA(UCU) + 19 Thr-tRNA(ACA) + 17 Thr-tRNA(ACC) + 33 Thr-tRNA(ACU) + 7 Trp-tRNA(UGG) + 13 Tyr-tRNA(UAC) + 10 Tyr-tRNA(UAU) + 5 Val-tRNA(GUA) + 7 Val-tRNA(GUC) + 9 Val-tRNA(GUG) + 17 Val-tRNA(GUU) + 5 Arg-tRNA(AGG) + Arg-tRNA(CGC) + 4 Cys-tRNA(UGU) + 12 Gly-tRNA(GGA) + 3 Pro-tRNA(CCG) + 14 Ser-tRNA(AGU) + 5 Thr-tRNA(ACG) + Arg-tRNA(CGA) => 3856 H+ + 3856 phosphate + 1950 ADP + 1906 GDP + 33 tRNA(AAA) + 26 tRNA(AAC) + 55 tRNA(AAG) + 33 tRNA(AAU) + 19 tRNA(ACA) + 17 tRNA(ACC) + 33 tRNA(ACU) + 40 tRNA(AGA) + 7 tRNA(AGC) + 7 tRNA(AUA) + 10 tRNA(AUC) + 16 tRNA(AUG) + tRNA(AUG1) + 19 tRNA(AUU) + 26 tRNA(CAA) + 7 tRNA(CAC) + 16 tRNA(CAG) + 7 tRNA(CAU) + 28 tRNA(CCA) + 5 tRNA(CCC) + 20 tRNA(CCU) + 10 tRNA(CGU) + 8 tRNA(CUA) + tRNA(CUC) + 4 tRNA(CUG) + 6 tRNA(CUU) + 85 tRNA(GAA) + 22 tRNA(GAC) + 24 tRNA(GAG) + 28 tRNA(GAU) + 9 tRNA(GCA) + 11 tRNA(GCC) + 3 tRNA(GCG) + 36 tRNA(GCU) + 12 tRNA(GGC) + tRNA(GGG) + 29 tRNA(GGU) + 5 tRNA(GUA) + 7 tRNA(GUC) + 9 tRNA(GUG) + 17 tRNA(GUU) + 13 tRNA(UAC) + 10 tRNA(UAU) + 18 tRNA(UCA) + 5 tRNA(UCC) + 2 tRNA(UCG) + 39 tRNA(UCU) + 7 tRNA(UGG) + 15 tRNA(UUA) + 16 tRNA(UUC) + 21 tRNA(UUG) + 9 tRNA(UUU) + 5 tRNA(ACG) + 5 tRNA(AGG) + 14 tRNA(AGU) + 3 tRNA(CCG) + tRNA(CGC) + 12 tRNA(GGA) + 4 tRNA(UGU) + tRNA(CGA) + YGR162W_peptide  (cytoplasm)
   Genes: Ribosome

14197. YGR162W folding (YGR162W_folding_cytoplasm)
   YGR162W_peptide => YGR162W_folding  (cytoplasm)

14198. YGR162W Misfolding (YGR162W_misfolding_cytoplasm)
   YGR162W_folding => YGR162W_misfolding  (cytoplasm)

14199. YGR162W refolding (YGR162W_refolding_cytoplasm)
   YGR162W_misfolding => YGR162W_folding  (cytoplasm)

14200. TIF4631 complex formation (YGR162W_complex_formation)
   YGR162W_folding => YGR162W complex formation  (cytoplasm)

14201. Degradation of YGR162W (YGR162W_degradation)
   YGR162W complex formation => YGR162W_subunit  (cytoplasm)

14202. Degradation of YGR162W (YGR162W_degradation)
   YGR162W complex formation => YGR162W_subunit  (cytoplasm)

14203. YGR162W Misfolding (YGR162W_misfolding_cytoplasm)
   YGR162W_folding => YGR162W_misfolding  (cytoplasm)

14204. YGR162W Misfolding degradation (YGR162W_degradation_misfolding_cytoplasm)
   YGR162W_misfolding => YGR162W_subunit  (cytoplasm)

14205. YGR162W refolding (YGR162W_refolding_cytoplasm)
   YGR162W_misfolding => YGR162W_folding  (cytoplasm)

14206. TIF4631 complex formation (YGR162W_complex_formation)
   YGR162W_folding => YGR162W complex formation  (cytoplasm)

14207. eIF4G from YGR162W (eIF4G_from_YGR162W)
   YGR162W_folding => eIF4G_complex  (cytoplasm)

14208. YGR162W Misfolding degradation (YGR162W_degradation_misfolding_cytoplasm)
   YGR162W_misfolding => YGR162W_subunit  (cytoplasm)

14209. biosynthesis of YPR041W Peptide (YPR041W_translation)
   1749 H2O + 937 ATP + 812 GTP + 4 Ala-tRNA(GCA) + 8 Ala-tRNA(GCC) + 4 Ala-tRNA(GCG) + 14 Ala-tRNA(GCU) + 8 Arg-tRNA(AGA) + 6 Arg-tRNA(CGU) + 8 Asn-tRNA(AAC) + 12 Asn-tRNA(AAU) + 13 Asp-tRNA(GAC) + 22 Asp-tRNA(GAU) + 9 Gln-tRNA(CAA) + 2 Gln-tRNA(CAG) + 31 Glu-tRNA(GAA) + 8 Glu-tRNA(GAG) + 3 Gly-tRNA(GGC) + Gly-tRNA(GGG) + 18 Gly-tRNA(GGU) + 2 His-tRNA(CAC) + 6 His-tRNA(CAU) + 14 Ile-tRNA(AUC) + 15 Ile-tRNA(AUU) + 8 Leu-tRNA(CUA) + 2 Leu-tRNA(CUC) + Leu-tRNA(CUG) + Leu-tRNA(CUU) + 10 Leu-tRNA(UUA) + 11 Leu-tRNA(UUG) + 16 Lys-tRNA(AAA) + 21 Lys-tRNA(AAG) + Met1-tRNA(AUG1) + 5 Met2-tRNA(AUG) + 5 Phe-tRNA(UUC) + 9 Phe-tRNA(UUU) + 12 Pro-tRNA(CCA) + Pro-tRNA(CCC) + 6 Pro-tRNA(CCU) + Ser-tRNA(AGC) + 5 Ser-tRNA(UCA) + 8 Ser-tRNA(UCC) + 2 Ser-tRNA(UCG) + 9 Ser-tRNA(UCU) + 6 Thr-tRNA(ACC) + 7 Thr-tRNA(ACU) + 3 Trp-tRNA(UGG) + 4 Tyr-tRNA(UAC) + 5 Tyr-tRNA(UAU) + 5 Val-tRNA(GUA) + 6 Val-tRNA(GUC) + 3 Val-tRNA(GUG) + 10 Val-tRNA(GUU) + Arg-tRNA(AGG) + 7 Cys-tRNA(UGU) + Gly-tRNA(GGA) + 2 Ser-tRNA(AGU) + 2 Thr-tRNA(ACG) + Arg-tRNA(CGA) => 1749 H+ + 1749 phosphate + 937 ADP + 812 GDP + 16 tRNA(AAA) + 8 tRNA(AAC) + 21 tRNA(AAG) + 12 tRNA(AAU) + 6 tRNA(ACC) + 7 tRNA(ACU) + 8 tRNA(AGA) + tRNA(AGC) + 14 tRNA(AUC) + 5 tRNA(AUG) + tRNA(AUG1) + 15 tRNA(AUU) + 9 tRNA(CAA) + 2 tRNA(CAC) + 2 tRNA(CAG) + 6 tRNA(CAU) + 12 tRNA(CCA) + tRNA(CCC) + 6 tRNA(CCU) + 6 tRNA(CGU) + 8 tRNA(CUA) + 2 tRNA(CUC) + tRNA(CUG) + tRNA(CUU) + 31 tRNA(GAA) + 13 tRNA(GAC) + 8 tRNA(GAG) + 22 tRNA(GAU) + 4 tRNA(GCA) + 8 tRNA(GCC) + 4 tRNA(GCG) + 14 tRNA(GCU) + 3 tRNA(GGC) + tRNA(GGG) + 18 tRNA(GGU) + 5 tRNA(GUA) + 6 tRNA(GUC) + 3 tRNA(GUG) + 10 tRNA(GUU) + 4 tRNA(UAC) + 5 tRNA(UAU) + 5 tRNA(UCA) + 8 tRNA(UCC) + 2 tRNA(UCG) + 9 tRNA(UCU) + 3 tRNA(UGG) + 10 tRNA(UUA) + 5 tRNA(UUC) + 11 tRNA(UUG) + 9 tRNA(UUU) + 2 tRNA(ACG) + tRNA(AGG) + 2 tRNA(AGU) + tRNA(GGA) + 7 tRNA(UGU) + tRNA(CGA) + YPR041W_peptide  (cytoplasm)
   Genes: Ribosome

14210. YPR041W folding (YPR041W_folding_cytoplasm)
   YPR041W_peptide => YPR041W_folding  (cytoplasm)

14211. YPR041W Misfolding (YPR041W_misfolding_cytoplasm)
   YPR041W_folding => YPR041W_misfolding  (cytoplasm)

14212. YPR041W refolding (YPR041W_refolding_cytoplasm)
   YPR041W_misfolding => YPR041W_folding  (cytoplasm)

14213. TIF5 complex formation (YPR041W_complex_formation)
   YPR041W_folding => YPR041W complex formation  (cytoplasm)

14214. Degradation of YPR041W (YPR041W_degradation)
   YPR041W complex formation => YPR041W_subunit  (cytoplasm)

14215. YPR041W Misfolding degradation (YPR041W_degradation_misfolding_cytoplasm)
   YPR041W_misfolding => YPR041W_subunit  (cytoplasm)